Pathway: Cutin, suberine and wax biosynthesis - Mycobacterium tuberculosis CAS/NITR204
KEGG pathway mtuc00073
Organism: Mycobacterium tuberculosis CAS/NITR204 (Prokaryotes > Bacteria > Actinomycetota > Mycobacterium)
Derived from the reference map by orthology, which does not show that the pathway is active here.
Class: Metabolism > Lipid metabolism

## Reactions
Long-chain acyl-CoA + Primary alcohol => Wax ester. Long-chain acyl-CoA + Long-chain alcohol <=> CoA + Wax ester (R13459, EC 2.3.1.75). Catalysed by wax synthase / diacylglycerol O-acyltransferase: J113_01560, J113_06275, J113_09935, J113_12235, J113_17245, J113_21515, J113_21815, J113_22555, J113_23610, J113_24315, J113_26070, J113_26115.
Long-chain acyl-CoA => Long-chain alcohol. Long-chain acyl-CoA + 2 NADPH + 2 H+ <=> Long-chain alcohol + 2 NADP+ + CoA (R10104, EC 1.2.1.84). Catalysed by alcohol-forming fatty acyl-CoA reductase: J113_23720.
